Butanoate metabolism in Pelagibacter ubique (strain HTCC1062)
Subsystem of Path2Models BMID000000141928, a genome-scale metabolic model of Pelagibacter ubique (strain HTCC1062). It holds 12 reactions and 15 genes.
The model assigns no subsystems; reactions are grouped by the KEGG pathway of their KEGG reaction, so a group may be only a fragment of its pathway. Arrows are two-way because the pipeline did not curate directions.

1. (S)-3-Hydroxybutanoyl-CoA:NAD+ oxidoreductase (MNXR2899_i), EC 1.1.1.157, 1.1.1.211, 1.1.1.35
   H(+) + NADH(2-) + acetoacetyl-CoA(4-) <=> (S)-3-hydroxybutanoyl-CoA(4-) + NAD(+)  (intracellular)
   Genes: SAR11_RS06675 [SAR11_1333]

2. (S)-3-Hydroxybutanoyl-CoA:NADP+ oxidoreductase (MNXR5688_i), EC 1.1.1.157, 1.1.1.35
   H(+) + acetoacetyl-CoA(4-) + NADPH <=> (S)-3-hydroxybutanoyl-CoA(4-) + NADP(+)  (intracellular)
   Genes: SAR11_RS06675 [SAR11_1333]

3. Succinate-semialdehyde:NADP+ oxidoreductase (MNXR4910_i), EC 1.2.1.16, 1.2.1.79
   2 H(+) + succinate(2-) + NADPH <=> 4-oxobutanoate + H2O + NADP(+)  (intracellular)
   Genes: SAR11_RS03860 [SAR11_0766]

4. Succinate-semialdehyde:NAD+ oxidoreductase (MNXR4909_i), EC 1.2.1.16, 1.2.1.24
   2 H(+) + NADH(2-) + succinate(2-) <=> 4-oxobutanoate + H2O + NAD(+)  (intracellular)
   Genes: SAR11_RS03860 [SAR11_0766]

5. Butanoyl-CoA:(acceptor) 2,3-oxidoreductase (MNXR410_i), EC 1.3.1.44, 1.3.8.1, 1.3.99.2
   H(+) + NADH(2-) + crotonoyl-CoA(4-) <=> butanoyl-CoA + NAD(+)  (intracellular)
   Genes: SAR11_RS01245 [SAR11_0249]

6. Butanoyl-CoA:oxygen 2-oxidoreductase (MNXR54960_i), EC 1.3.3.6, 1.3.8.1, 1.3.8.7, 1.3.99.-, 1.3.99.2, 1.3.99.3
   H(+) + crotonoyl-CoA(4-) + FADH2 <=> H(+) + butanoyl-CoA + FAD  (intracellular)
   Genes: SAR11_RS01245 [SAR11_0249]

7. Acetyl-CoA:acetyl-CoA C-acetyltransferase (MNXR341_i), EC 2.3.1.16, 2.3.1.9
   CoA + acetoacetyl-CoA(4-) <=> 2 acetyl-CoA(4-)  (intracellular)
   Genes: SAR11_RS02155 [SAR11_0428]

8. Acetyl-CoA:formate C-acetyltransferase (MNXR4175_i), EC 1.97.1.4, 2.3.1.54
   CoA + pyruvate <=> acetyl-CoA(4-) + formate  (intracellular)
   Genes: lpdA [SAR11_0235] or aceE [SAR11_0429] or SAR11_RS02165 [SAR11_0430]

9. pyruvate:ferredoxin 2-oxidoreductase (CoA-acetylating) (MNXR56605_i), EC 1.2.7.-, 1.2.7.1
   H(+) + CO(2) + reduced ferredoxin + acetyl-CoA(4-) <=> CoA + oxidized ferredoxin + pyruvate  (intracellular)
   Genes: lpdA [SAR11_0235] or aceE [SAR11_0429] or SAR11_RS02165 [SAR11_0430]

10. pyruvate:pyruvate acetaldehydetransferase (decarboxylating) (MNXR392_i), EC 2.2.1.6, 4.1.3.18
   H(+) + 2 pyruvate <=> CO(2) + 2-acetyllactate  (intracellular)
   Genes: ilvN [SAR11_0002] or SAR11_RS00020 [SAR11_0003] or SAR11_RS02680 [SAR11_0527]

11. Succinate:ubiquinone oxidoreductase (MNXR35686_i), EC 1.3.5.1
   succinate(2-) + Ubiquinone <=> Ubiquinol + fumarate(2-)  (intracellular)
   Genes: SAR11_RS01205 [SAR11_0242] or sdhA [SAR11_0243] or sdhD [SAR11_0244] or sdhC [SAR11_1721]

12. Maleate cis-trans-isomerase (MNXR3385_i), EC 5.2.1.1
   fumarate(2-) <=> maleate(2-)  (intracellular)
   Genes: SAR11_RS06705 [SAR11_1339]